Cardiolipin Biosynthesis CL(i-16:0/a-17:0/i-20:0/a-25:0) (SMP0422944)

Organism: Mus musculus
Category: Metabolite Pathway / Metabolic

Description:
Cardiolipin (CL) is an important component of the inner mitochondrial membrane where it constitutes about 20% of the total lipid composition. It is essential for the optimal function of numerous enzymes that are involved in mitochondrial energy metabolism (Wikipedia). Cardiolipin biosynthesis occurs mainly in the mitochondria, but there also exists an alternative synthesis route for CDP-diacylglycerol that takes place in the endoplasmic reticulum. This second route may supplement this pathway. All membrane-localized enzymes are coloured dark green in the image. First, dihydroxyacetone phosphate (or glycerone phosphate) from glycolysis is used by the cytosolic enzyme glycerol-3-phosphate dehydrogenase [NAD(+)] to synthesize sn-glycerol 3-phosphate. Second, the mitochondrial outer membrane enzyme glycerol-3-phosphate acyltransferase esterifies an acyl-group to the sn-1 position of sn-glycerol 3-phosphate to form 1-acyl-sn-glycerol 3-phosphate (lysophosphatidic acid or LPA). Third, the enzyme 1-acyl-sn-glycerol-3-phosphate acyltransferase converts LPA into phosphatidic acid (PA or 1,2-diacyl-sn-glycerol 3-phosphate) by esterifying an acyl-group to the sn-2 position of the glycerol backbone. PA is then transferred to the inner mitochondrial membrane to continue cardiolipin synthesis. Fourth, magnesium-dependent phosphatidate cytidylyltransferase catalyzes the conversion of PA into CDP-diacylglycerol. Fifth, CDP-diacylglycerol--glycerol-3-phosphate 3-phosphatidyltransferase synthesizes phosphatidylglycerophosphate (PGP). Sixth, phosphatidylglycerophosphatase and protein-tyrosine phosphatase dephosphorylates PGP to form phosphatidylglycerol (PG). Last, cardiolipin synthase catalyzes the synthesis of cardiolipin by transferring a phosphatidyl group from a second CDP-diacylglycerol to PG. It requires a divalent metal cation cofactor.

References:
PMID 3027100, PMID 3755721, PMID 3015943, PMID 1721057, PMID 16682971, PMID 16141072